One carbon pool by folate in Allocoprococcus comes
Subsystem of 410072.0 (lanl/friendlyNets), a genome-scale metabolic model of Allocoprococcus comes. It holds 10 reactions and 8 genes.
The model file names no subsystems; reactions are grouped by the subsystem or pathway that their identifiers have in BiGG, VMH, KEGG or MetaCyc, so a group may be only a fragment of its pathway.

1. 5-methyltetrahydrofolate:NADP+ oxidoreductase, EC 1.5.1.20
   5-Methyltetrahydrofolate + NADP ⇌ 5-10-Methylenetetrahydrofolate + NADPH + H+  (cytosol)
   Genes: QRT49737.1

2. 5,10-methylenetetrahydrofolate:NADP+ oxidoreductase, EC 1.5.1.5
   NADP + 5-10-Methylenetetrahydrofolate ⇌ 5-10-Methenyltetrahydrofolate + NADPH  (cytosol)
   Genes: QRT50499.1

3. 5,10-Methenyltetrahydrofolate 5-hydrolase(decyclizing), EC 3.5.4.9
   H2O + 5-10-Methenyltetrahydrofolate ⇌ H+ + 10-Formyltetrahydrofolate  (cytosol)
   Genes: QRT50499.1

4. 5-Formiminotetrahydrofolate ammonia-lyase (cyclizing), EC 4.3.1.4
   NH3 + 5-10-Methenyltetrahydrofolate → 5-Formiminotetrahydrofolate + 2 H+  (cytosol)
   Genes: QRT50500.1

5. rxn03005, EC 2.1.2.2
   N-Formyl-GAR + 2 H+ + Tetrahydrofolate ⇌ GAR + H2O + 5-10-Methenyltetrahydrofolate  (cytosol)
   Genes: QRT49253.1

6. S-Aminomethyldihydrolipoylprotein:(6S)-tetrahydrofolate aminomethyltransferase (ammonia-forming), EC 2.1.2.10
   H2O + 5-10-Methenyltetrahydrofolate ⇌ H+ + 5-Formyltetrahydrofolate  (cytosol)
   Genes: QRT49364.1

7. 5-Formyltetrahydrofolate cyclo-ligase (ADP-forming), EC 6.3.3.2
   5-Formyltetrahydrofolate + ATP → ADP + Phosphate + 5-10-Methenyltetrahydrofolate  (cytosol)
   Genes: QRT49907.1

8. Formate:tetrahydrofolate ligase (ADP-forming), EC 6.3.4.3
   ATP + Formate + Tetrahydrofolate → ADP + Phosphate + 10-Formyltetrahydrofolate  (cytosol)
   Genes: QRT49888.1

9. 5,6,7,8-Tetrahydrofolate:NADP+ oxidoreductase, EC 1.5.1.3
   NADP + Tetrahydrofolate ⇌ NADPH + H+ + Dihydrofolate  (cytosol)
   Genes: QRT49580.1

10. Dihydrofolate:NADP+ oxidoreductase, EC 1.5.1.3
   Dihydrofolate + NADP ⇌ Folate + NADPH + H+  (cytosol)
   Genes: QRT49580.1